One subsystem of AGORA2 Escherichia coli O157 H7 str 1044, a genome-scale metabolic model of Escherichia coli O157 H7 str 1044, version 2.01: 1127 reactions (part 1 of 6).

- 1,5-Diaminopentane [extracellular space] <-> 1,5-Diaminopentane [periplasm]. 1,5-Diaminopentane diffusion extracellular to periplasm, no gene assigned.
- 1,5-Diaminopentane [cytosol] + H+ [periplasm] + L-lysine [periplasm] <-> 1,5-Diaminopentane [periplasm] + H+ [cytosol] + L-lysine [cytosol]. Lysine/Cadaverine antiporter, periplasmatic, no gene assigned.
- H+ [periplasm] + L-lysine [periplasm] <-> H+ [cytosol] + L-lysine [cytosol]. L-lysine reversible transport via proton symport, periplasmatic, no gene assigned.
- H+ [periplasm] + L-lysine [cytosol] -> H+ [cytosol] + L-lysine [periplasm]. L-lysine transport out via proton antiport (cytoplasm to extracellular), periplasmatic, no gene assigned.
- L-lysine [extracellular space] <-> L-lysine [periplasm]. L-lysine diffusion extracellular to periplasm, no gene assigned.
- ATP [cytosol] + H2O [cytosol] + L-lysine [periplasm] -> ADP [cytosol] + H+ [cytosol] + L-lysine [cytosol] + phosphate [cytosol]. L-lysine transport via ABC system, periplasmatic (EC 3.6.3.21), no gene assigned.
- 1,5-Diaminopentane [cytosol] -> 1,5-Diaminopentane [periplasm]. 1,5-Diaminopentane (cadaverine) export, periplasmatic, no gene assigned.
- 1-hydroxy S-ibuprofen-glucuronide [extracellular space] <-> 1-hydroxy S-ibuprofen-glucuronide [periplasm]. 1-hydroxy S-ibuprofen-glucuronide diffusion extracellular to periplasm, no gene assigned.
- 1-hydroxy S-ibuprofen-glucuronide [periplasm] + H+ [periplasm] -> 1-hydroxy S-ibuprofen-glucuronide [cytosol] + H+ [cytosol]. Glucuronate transport in via proton symport (in),1-hydroxy S-ibuprofen-glucuronide, periplasmatic, no gene assigned.
- 1-hydroxy S-ibuprofen [cytosol] -> 1-hydroxy S-ibuprofen [periplasm]. beta-glucuronidase reaction product export,1-hydroxy S-ibuprofen, periplasmatic, no gene assigned.
- 1-hydroxy S-ibuprofen [extracellular space] <-> 1-hydroxy S-ibuprofen [periplasm]. 1-hydroxy S-ibuprofen diffusion extracellular to periplasm, no gene assigned.
- 1-OH-midazolam-glucuronide [extracellular space] <-> 1-OH-midazolam-glucuronide [periplasm]. 1-OH-midazolam-glucuronide diffusion extracellular to periplasm, no gene assigned.
- 1-OH-midazolam-glucuronide [periplasm] + H+ [periplasm] -> 1-OH-midazolam-glucuronide [cytosol] + H+ [cytosol]. Glucuronate transport in via proton symport 1-OH-midazolam-glucuronide, periplasmatic, no gene assigned.
- 1-OH-midazolam [cytosol] -> 1-OH-midazolam [periplasm]. beta-glucuronidase reaction product export 1-OH-midazolam, periplasmatic, no gene assigned.
- 1-OH-midazolam [extracellular space] <-> 1-OH-midazolam [periplasm]. 1-OH-midazolam diffusion extracellular to periplasm, no gene assigned.
- meso-2,6-Diaminoheptanedioate [extracellular space] <-> meso-2,6-Diaminoheptanedioate [periplasm]. meso-2,6-Diaminoheptanedioate diffusion extracellular to periplasm, no gene assigned.
- meso-2,6-Diaminoheptanedioate [periplasm] + H+ [periplasm] <-> meso-2,6-Diaminoheptanedioate [cytosol] + H+ [cytosol]. meso-2,6-Diaminoheptanedioate transport via proton symport, reversible, periplasmatic, no gene assigned.
- 2-Dehydro-3-deoxy-D-gluconate [extracellular space] <-> 2-Dehydro-3-deoxy-D-gluconate [periplasm]. 2-Dehydro-3-deoxy-D-gluconate diffusion extracellular to periplasm, no gene assigned.
- 2-Dehydro-3-deoxy-D-gluconate [periplasm] + H+ [periplasm] <-> 2-Dehydro-3-deoxy-D-gluconate [cytosol] + H+ [cytosol]. 2-dehydro-3-deoxy-D-gluconate transport via proton symport, reversible, periplasmatic, no gene assigned.
- 2-hydroxy-atorvastatin-acyl-glucuronide [extracellular space] <-> 2-hydroxy-atorvastatin-acyl-glucuronide [periplasm]. 2-hydroxy-atorvastatin-acyl-glucuronide diffusion extracellular to periplasm, no gene assigned.
- 2-hydroxy-atorvastatin-acyl-glucuronide [periplasm] + H+ [periplasm] -> 2-hydroxy-atorvastatin-acyl-glucuronide [cytosol] + H+ [cytosol]. Glucuronate transport in via proton symport 2-hydroxy-atorvastatin-acyl-glucuronide, periplasmatic, no gene assigned.
- 2-hydroxy-atorvastatin-acid / ortho-hydroxy-atorvastatin acid [cytosol] -> 2-hydroxy-atorvastatin-acid / ortho-hydroxy-atorvastatin acid [periplasm]. beta-glucuronidase reaction product export 2-hydroxy-atorvastatin-acid / ortho-hydroxy-atorvastatin acid, periplasmatic, no gene assigned.
- 2-hydroxy-atorvastatin-acid / ortho-hydroxy-atorvastatin acid [extracellular space] <-> 2-hydroxy-atorvastatin-acid / ortho-hydroxy-atorvastatin acid [periplasm]. 2-hydroxy-atorvastatin-acid / ortho-hydroxy-atorvastatin acid diffusion extracellular to periplasm, no gene assigned.
- 2-hydroxy-atorvastatin-lactone-glucuronide [extracellular space] <-> 2-hydroxy-atorvastatin-lactone-glucuronide [periplasm]. 2-hydroxy-atorvastatin-lactone-glucuronide diffusion extracellular to periplasm, no gene assigned.
- 2-hydroxy-atorvastatin-lactone-glucuronide [periplasm] + H+ [periplasm] -> 2-hydroxy-atorvastatin-lactone-glucuronide [cytosol] + H+ [cytosol]. Glucuronate transport in via proton symport 2-hydroxy-atorvastatin-lactone-glucuronide, periplasmatic, no gene assigned.
- 2-hydroxy-atorvastatin-lactone / ortho-hydroxy-atorvastatin lactone [cytosol] -> 2-hydroxy-atorvastatin-lactone / ortho-hydroxy-atorvastatin lactone [periplasm]. beta-glucuronidase reaction product export 2-hydroxy-atorvastatin-lactone / ortho-hydroxy-atorvastatin lactone, periplasmatic, no gene assigned.
- 2-hydroxy-atorvastatin-lactone / ortho-hydroxy-atorvastatin lactone [extracellular space] <-> 2-hydroxy-atorvastatin-lactone / ortho-hydroxy-atorvastatin lactone [periplasm]. 2-hydroxy-atorvastatin-lactone / ortho-hydroxy-atorvastatin lactone diffusion extracellular to periplasm, no gene assigned.
- 2-hydroxy S-ibuprofen-glucuronide [extracellular space] <-> 2-hydroxy S-ibuprofen-glucuronide [periplasm]. 2-hydroxy S-ibuprofen-glucuronide diffusion extracellular to periplasm, no gene assigned.
- 2-hydroxy S-ibuprofen-glucuronide [periplasm] + H+ [periplasm] -> 2-hydroxy S-ibuprofen-glucuronide [cytosol] + H+ [cytosol]. Glucuronate transport in via proton symport (in),2-hydroxy S-ibuprofen-glucuronide, periplasmatic, no gene assigned.
- 2-hydroxy-S-ibuprofen [cytosol] -> 2-hydroxy-S-ibuprofen [periplasm]. beta-glucuronidase reaction product export,2-hydroxy-S-ibuprofen, periplasmatic, no gene assigned.
- 2-hydroxy-S-ibuprofen [extracellular space] <-> 2-hydroxy-S-ibuprofen [periplasm]. 2-hydroxy-S-ibuprofen diffusion extracellular to periplasm, no gene assigned.
- 2-Oxobutanoate [extracellular space] <-> 2-Oxobutanoate [periplasm]. 2-Oxobutanoate diffusion extracellular to periplasm, no gene assigned.
- 2-Oxobutanoate [periplasm] + H+ [periplasm] <-> 2-Oxobutanoate [cytosol] + H+ [cytosol]. 2-Oxobutanoate transport via proton symport, reversible, periplasmatic, no gene assigned.
- 2-Hydroxy Carbamazepine Glucuronide [extracellular space] <-> 2-Hydroxy Carbamazepine Glucuronide [periplasm]. 2-Hydroxy Carbamazepine Glucuronide diffusion extracellular to periplasm, no gene assigned.
- 2-Hydroxy Carbamazepine Glucuronide [periplasm] + H+ [periplasm] -> 2-Hydroxy Carbamazepine Glucuronide [cytosol] + H+ [cytosol]. Glucuronate transport in via proton symport 2-Hydroxy Carbamazepine Glucuronide, periplasmatic, no gene assigned.
- 2-Hydroxycarbamazepine [cytosol] -> 2-Hydroxycarbamazepine [periplasm]. beta-glucuronidase reaction product export 2-Hydroxycarbamazepine, periplasmatic, no gene assigned.
- 2-Hydroxycarbamazepine [extracellular space] <-> 2-Hydroxycarbamazepine [periplasm]. 2-Hydroxycarbamazepine diffusion extracellular to periplasm, no gene assigned.
- 2-Hydroxymetronidazole Glucuronide [extracellular space] <-> 2-Hydroxymetronidazole Glucuronide [periplasm]. 2-Hydroxymetronidazole Glucuronide diffusion extracellular to periplasm, no gene assigned.
- 2-Hydroxymetronidazole Glucuronide [periplasm] + H+ [periplasm] -> 2-Hydroxymetronidazole Glucuronide [cytosol] + H+ [cytosol]. Glucuronate transport in via proton symport 2-Hydroxymetronidazole Glucuronide, periplasmatic, no gene assigned.
- 2-Hydroxymetronidazole [cytosol] -> 2-Hydroxymetronidazole [periplasm]. beta-glucuronidase reaction product export 2-Hydroxymetronidazole, periplasmatic, no gene assigned.
- 2-Hydroxymetronidazole [extracellular space] <-> 2-Hydroxymetronidazole [periplasm]. 2-Hydroxymetronidazole diffusion extracellular to periplasm, no gene assigned.
- 3-hydroxy S-ibuprofen-glucuronide [extracellular space] <-> 3-hydroxy S-ibuprofen-glucuronide [periplasm]. 3-hydroxy S-ibuprofen-glucuronide diffusion extracellular to periplasm, no gene assigned.
- 3-hydroxy S-ibuprofen-glucuronide [periplasm] + H+ [periplasm] -> 3-hydroxy S-ibuprofen-glucuronide [cytosol] + H+ [cytosol]. Glucuronate transport in via proton symport (in),3-hydroxy S-ibuprofen-glucuronide, periplasmatic, no gene assigned.
- 3-hydroxy S-ibuprofen [cytosol] -> 3-hydroxy S-ibuprofen [periplasm]. beta-glucuronidase reaction product export,3-hydroxy S-ibuprofen, periplasmatic, no gene assigned.
- 3-hydroxy S-ibuprofen [extracellular space] <-> 3-hydroxy S-ibuprofen [periplasm]. 3-hydroxy S-ibuprofen diffusion extracellular to periplasm, no gene assigned.
- 3-methoxy-acetaminophen [cytosol] -> 3-methoxy-acetaminophen [periplasm]. beta-glucuronidase reaction product export 3-methoxy-acetaminophen, periplasmatic, no gene assigned.
- 3-methoxy-acetaminophen [extracellular space] <-> 3-methoxy-acetaminophen [periplasm]. 3-methoxy-acetaminophen diffusion extracellular to periplasm, no gene assigned.
- 3-Hydroxy Carbamazepine Glucuronide [extracellular space] <-> 3-Hydroxy Carbamazepine Glucuronide [periplasm]. 3-Hydroxy Carbamazepine Glucuronide diffusion extracellular to periplasm, no gene assigned.
- 3-Hydroxy Carbamazepine Glucuronide [periplasm] + H+ [periplasm] -> 3-Hydroxy Carbamazepine Glucuronide [cytosol] + H+ [cytosol]. Glucuronate transport in via proton symport 3-Hydroxy Carbamazepine Glucuronide, periplasmatic, no gene assigned.
- 3-Hydroxycarbamazepine [cytosol] -> 3-Hydroxycarbamazepine [periplasm]. beta-glucuronidase reaction product export 3-Hydroxycarbamazepine, periplasmatic, no gene assigned.
- 3-Hydroxycarbamazepine [extracellular space] <-> 3-Hydroxycarbamazepine [periplasm]. 3-Hydroxycarbamazepine diffusion extracellular to periplasm, no gene assigned.
- 3-Hydroxydesloratadine Glucuronide [extracellular space] <-> 3-Hydroxydesloratadine Glucuronide [periplasm]. 3-Hydroxydesloratadine Glucuronide diffusion extracellular to periplasm, no gene assigned.
- 3-Hydroxydesloratadine Glucuronide [periplasm] + H+ [periplasm] -> 3-Hydroxydesloratadine Glucuronide [cytosol] + H+ [cytosol]. Glucuronate transport in via proton symport 3-Hydroxydesloratadine Glucuronide, periplasmatic, no gene assigned.
- 3-Hydroxydesloratadine [cytosol] -> 3-Hydroxydesloratadine [periplasm]. beta-glucuronidase reaction product export 3-Hydroxydesloratadine, periplasmatic, no gene assigned.
- 3-Hydroxydesloratadine [extracellular space] <-> 3-Hydroxydesloratadine [periplasm]. 3-Hydroxydesloratadine diffusion extracellular to periplasm, no gene assigned.
- 3-Hydroxy N-Desethylamiodarone Glucuronide (3-Hydroxy_MDEA_Glc) (M15) [extracellular space] <-> 3-Hydroxy N-Desethylamiodarone Glucuronide (3-Hydroxy_MDEA_Glc) (M15) [periplasm]. 3-Hydroxy N-Desethylamiodarone Glucuronide (3-Hydroxy_MDEA_Glc) (M15) diffusion extracellular to periplasm, no gene assigned.
- 3-Hydroxy N-Desethylamiodarone Glucuronide (3-Hydroxy_MDEA_Glc) (M15) [periplasm] + H+ [periplasm] -> 3-Hydroxy N-Desethylamiodarone Glucuronide (3-Hydroxy_MDEA_Glc) (M15) [cytosol] + H+ [cytosol]. Glucuronate transport in via proton symport 3-Hydroxy N-Desethylamiodarone Glucuronide (3-Hydroxy_MDEA_Glc) (M15), periplasmatic, no gene assigned.
- 3-Hydroxy N-Desethylamiodarone (3-Hydroxy_MDEA) (M8) [cytosol] -> 3-Hydroxy N-Desethylamiodarone (3-Hydroxy_MDEA) (M8) [periplasm]. beta-glucuronidase reaction product export 3-Hydroxy N-Desethylamiodarone (3-Hydroxy_MDEA) (M8), periplasmatic, no gene assigned.
- 3-Hydroxy N-Desethylamiodarone (3-Hydroxy_MDEA) (M8) [extracellular space] <-> 3-Hydroxy N-Desethylamiodarone (3-Hydroxy_MDEA) (M8) [periplasm]. 3-Hydroxy N-Desethylamiodarone (3-Hydroxy_MDEA) (M8) diffusion extracellular to periplasm, no gene assigned.
- 3-Hydroxymorphinan O-Glucuronide [extracellular space] <-> 3-Hydroxymorphinan O-Glucuronide [periplasm]. 3-Hydroxymorphinan O-Glucuronide diffusion extracellular to periplasm, no gene assigned.
- 3-Hydroxymorphinan O-Glucuronide [periplasm] + H+ [periplasm] -> 3-Hydroxymorphinan O-Glucuronide [cytosol] + H+ [cytosol]. Glucuronate transport in via proton symport 3-Hydroxymorphinan O-Glucuronide, periplasmatic, no gene assigned.
- 3-Hydroxymorphinan [cytosol] -> 3-Hydroxymorphinan [periplasm]. beta-glucuronidase reaction product export 3-Hydroxymorphinan, periplasmatic, no gene assigned.
- 3-Hydroxymorphinan [extracellular space] <-> 3-Hydroxymorphinan [periplasm]. 3-Hydroxymorphinan diffusion extracellular to periplasm, no gene assigned.
- 4-Aminobutanoate [extracellular space] <-> 4-Aminobutanoate [periplasm]. 4-Aminobutanoate diffusion extracellular to periplasm, no gene assigned.
- 4-Aminobutanoate [periplasm] + H+ [periplasm] -> 4-Aminobutanoate [cytosol] + H+ [cytosol]. 4-aminobutyrate reversible transport in via proton symport, irreversible, periplasmatic, no gene assigned.
- 4-Aminobutanoate [cytosol] + L-glutamate [periplasm] <-> 4-Aminobutanoate [periplasm] + L-glutamate [cytosol]. 4-aminobutyrate/glutamate antiport, periplasmatic, no gene assigned.
- 4-Aminobenzoate [extracellular space] <-> 4-Aminobenzoate [periplasm]. 4-Aminobenzoate diffusion extracellular to periplasm, no gene assigned.
- 4-Aminobenzoate [periplasm] + H+ [periplasm] -> 4-Aminobenzoate [cytosol] + H+ [cytosol]. 4-aminobenzoic acid transport via proton symport, periplasmatic, no gene assigned.
- 4-Dehydroxytempol 1-O-Glucuronide [extracellular space] <-> 4-Dehydroxytempol 1-O-Glucuronide [periplasm]. 4-Dehydroxytempol 1-O-Glucuronide diffusion extracellular to periplasm, no gene assigned.
- 4-Dehydroxytempol 1-O-Glucuronide [periplasm] + H+ [periplasm] -> 4-Dehydroxytempol 1-O-Glucuronide [cytosol] + H+ [cytosol]. Glucuronate transport in via proton symport 4-Dehydroxytempol 1-O-Glucuronide, periplasmatic, no gene assigned.
- 4-Dehydroxytempol [cytosol] -> 4-Dehydroxytempol [periplasm]. beta-glucuronidase reaction product export 4-Dehydroxytempol, periplasmatic, no gene assigned.
- 4-Dehydroxytempol [extracellular space] <-> 4-Dehydroxytempol [periplasm]. 4-Dehydroxytempol diffusion extracellular to periplasm, no gene assigned.
- 4-OH-midazolam-glucuronide [extracellular space] <-> 4-OH-midazolam-glucuronide [periplasm]. 4-OH-midazolam-glucuronide diffusion extracellular to periplasm, no gene assigned.
- 4-OH-midazolam-glucuronide [periplasm] + H+ [periplasm] -> 4-OH-midazolam-glucuronide [cytosol] + H+ [cytosol]. Glucuronate transport in via proton symport 4-OH-midazolam-glucuronide, periplasmatic, no gene assigned.
- 4-OH-midazolam [cytosol] -> 4-OH-midazolam [periplasm]. beta-glucuronidase reaction product export 4-OH-midazolam, periplasmatic, no gene assigned.
- 4-OH-midazolam [extracellular space] <-> 4-OH-midazolam [periplasm]. 4-OH-midazolam diffusion extracellular to periplasm, no gene assigned.
- 4-Hydroxydiclofenac Glucuronide [extracellular space] <-> 4-Hydroxydiclofenac Glucuronide [periplasm]. 4-Hydroxydiclofenac Glucuronide diffusion extracellular to periplasm, no gene assigned.
- 4-Hydroxydiclofenac Glucuronide [periplasm] + H+ [periplasm] -> 4-Hydroxydiclofenac Glucuronide [cytosol] + H+ [cytosol]. Glucuronate transport in via proton symport 4-Hydroxydiclofenac Glucuronide, periplasmatic, no gene assigned.
- 4-Hydroxydiclofenac [cytosol] -> 4-Hydroxydiclofenac [periplasm]. beta-glucuronidase reaction product export 4-Hydroxydiclofenac, periplasmatic, no gene assigned.
- 4-Hydroxydiclofenac [extracellular space] <-> 4-Hydroxydiclofenac [periplasm]. 4-Hydroxydiclofenac diffusion extracellular to periplasm, no gene assigned.
- 4-Hydroxybenzyl Ketoprofen Glucuronide [extracellular space] <-> 4-Hydroxybenzyl Ketoprofen Glucuronide [periplasm]. 4-Hydroxybenzyl Ketoprofen Glucuronide diffusion extracellular to periplasm, no gene assigned.
- 4-Hydroxybenzyl Ketoprofen Glucuronide [periplasm] + H+ [periplasm] -> 4-Hydroxybenzyl Ketoprofen Glucuronide [cytosol] + H+ [cytosol]. Glucuronate transport in via proton symport 4-Hydroxybenzyl Ketoprofen Glucuronide, periplasmatic, no gene assigned.
- 4-Hydroxybenzyl Ketoprofen [cytosol] -> 4-Hydroxybenzyl Ketoprofen [periplasm]. beta-glucuronidase reaction product export 4-Hydroxybenzyl Ketoprofen, periplasmatic, no gene assigned.
- 4-Hydroxybenzyl Ketoprofen [extracellular space] <-> 4-Hydroxybenzyl Ketoprofen [periplasm]. 4-Hydroxybenzyl Ketoprofen diffusion extracellular to periplasm, no gene assigned.
- 4-Hydroxy Levamisole Glucuronide [extracellular space] <-> 4-Hydroxy Levamisole Glucuronide [periplasm]. 4-Hydroxy Levamisole Glucuronide diffusion extracellular to periplasm, no gene assigned.
- 4-Hydroxy Levamisole Glucuronide [periplasm] + H+ [periplasm] -> 4-Hydroxy Levamisole Glucuronide [cytosol] + H+ [cytosol]. Glucuronate transport in via proton symport 4-Hydroxy Levamisole Glucuronide, periplasmatic, no gene assigned.
- 4-Hydroxy Levamisole (M1) [cytosol] -> 4-Hydroxy Levamisole (M1) [periplasm]. beta-glucuronidase reaction product export 4-Hydroxy Levamisole (M1), periplasmatic, no gene assigned.
- 4-Hydroxy Levamisole (M1) [extracellular space] <-> 4-Hydroxy Levamisole (M1) [periplasm]. 4-Hydroxy Levamisole (M1) diffusion extracellular to periplasm, no gene assigned.
- 4-Hydroxymethamphetamine Glucuronide [extracellular space] <-> 4-Hydroxymethamphetamine Glucuronide [periplasm]. 4-Hydroxymethamphetamine Glucuronide diffusion extracellular to periplasm, no gene assigned.
- 4-Hydroxymethamphetamine Glucuronide [periplasm] + H+ [periplasm] -> 4-Hydroxymethamphetamine Glucuronide [cytosol] + H+ [cytosol]. Glucuronate transport in via proton symport 4-Hydroxymethamphetamine Glucuronide, periplasmatic, no gene assigned.
- 4-Hydroxymethamphetamine [cytosol] -> 4-Hydroxymethamphetamine [periplasm]. beta-glucuronidase reaction product export 4-Hydroxymethamphetamine, periplasmatic, no gene assigned.
- 4-Hydroxymethamphetamine [extracellular space] <-> 4-Hydroxymethamphetamine [periplasm]. 4-Hydroxymethamphetamine diffusion extracellular to periplasm, no gene assigned.
- 4-Hydroxypropranolol Glucuronide [extracellular space] <-> 4-Hydroxypropranolol Glucuronide [periplasm]. 4-Hydroxypropranolol Glucuronide diffusion extracellular to periplasm, no gene assigned.
- 4-Hydroxypropranolol Glucuronide [periplasm] + H+ [periplasm] -> 4-Hydroxypropranolol Glucuronide [cytosol] + H+ [cytosol]. Glucuronate transport in via proton symport 4-Hydroxypropranolol Glucuronide, periplasmatic, no gene assigned.
- 4-Hydroxypropanolol [cytosol] -> 4-Hydroxypropanolol [periplasm]. beta-glucuronidase reaction product export 4-Hydroxypropanolol, periplasmatic, no gene assigned.
- 4-Hydroxypropanolol [extracellular space] <-> 4-Hydroxypropanolol [periplasm]. 4-Hydroxypropanolol diffusion extracellular to periplasm, no gene assigned.
- 4-Hydroxy Triazolam Glucuronide [extracellular space] <-> 4-Hydroxy Triazolam Glucuronide [periplasm]. 4-Hydroxy Triazolam Glucuronide diffusion extracellular to periplasm, no gene assigned.
- 4-Hydroxy Triazolam Glucuronide [periplasm] + H+ [periplasm] -> 4-Hydroxy Triazolam Glucuronide [cytosol] + H+ [cytosol]. Glucuronate transport in via proton symport 4-Hydroxy Triazolam Glucuronide, periplasmatic, no gene assigned.
- 4-Hydroxytriazolam [cytosol] -> 4-Hydroxytriazolam [periplasm]. beta-glucuronidase reaction product export 4-Hydroxytriazolam, periplasmatic, no gene assigned.
- 4-Hydroxytriazolam [extracellular space] <-> 4-Hydroxytriazolam [periplasm]. 4-Hydroxytriazolam diffusion extracellular to periplasm, no gene assigned.
- 4-Hydroxyvoriconazole Glucuronide [extracellular space] <-> 4-Hydroxyvoriconazole Glucuronide [periplasm]. 4-Hydroxyvoriconazole Glucuronide diffusion extracellular to periplasm, no gene assigned.
- 4-Hydroxyvoriconazole Glucuronide [periplasm] + H+ [periplasm] -> 4-Hydroxyvoriconazole Glucuronide [cytosol] + H+ [cytosol]. Glucuronate transport in via proton symport 4-Hydroxyvoriconazole Glucuronide, periplasmatic, no gene assigned.
- 4-Hydroxyvoriconazole [cytosol] -> 4-Hydroxyvoriconazole [periplasm]. beta-glucuronidase reaction product export 4-Hydroxyvoriconazole, periplasmatic, no gene assigned.
- 4-Hydroxyvoriconazole [extracellular space] <-> 4-Hydroxyvoriconazole [periplasm]. 4-Hydroxyvoriconazole diffusion extracellular to periplasm, no gene assigned.
- 5-Aminosalicylic Acid (Mesalamine) [extracellular space] <-> 5-Aminosalicylic Acid (Mesalamine) [periplasm]. 5-aminosalicylic acid (Mesalamine) diffusion extracellular to periplasm, no gene assigned.
- 5-Aminosalicylic Acid (Mesalamine) [periplasm] <-> 5-Aminosalicylic Acid (Mesalamine) [cytosol]. 5-aminosalicylic acid permease, periplasmatic, no gene assigned.
- 5-Fluorouracil [extracellular space] <-> 5-Fluorouracil [periplasm]. 5-Fluorouracil diffusion extracellular to periplasm, no gene assigned.
- 5-Fluorouracil [periplasm] <-> 5-Fluorouracil [cytosol]. 5-Fluorouracil transport via Faciliated Diffusion, periplasmatic, no gene assigned.
- 5-Methyltetrahydrofolate [extracellular space] <-> 5-Methyltetrahydrofolate [periplasm]. 5-Methyltetrahydrofolate diffusion extracellular to periplasm, no gene assigned.
- 5-hydroxy-fluvastatin-glucuronide [extracellular space] <-> 5-hydroxy-fluvastatin-glucuronide [periplasm]. 5-hydroxy-fluvastatin-glucuronide diffusion extracellular to periplasm, no gene assigned.
- 5-hydroxy-fluvastatin-glucuronide [periplasm] + H+ [periplasm] -> 5-hydroxy-fluvastatin-glucuronide [cytosol] + H+ [cytosol]. Glucuronate transport in via proton symport 5-hydroxy-fluvastatin-glucuronide, periplasmatic, no gene assigned.
- 5-hydroxy-fluvastatin [cytosol] -> 5-hydroxy-fluvastatin [periplasm]. beta-glucuronidase reaction product export 5-hydroxy-fluvastatin, periplasmatic, no gene assigned.
- 5-hydroxy-fluvastatin [extracellular space] <-> 5-hydroxy-fluvastatin [periplasm]. 5-hydroxy-fluvastatin diffusion extracellular to periplasm, no gene assigned.
- 5-Hydroxy-Sulfapyridine-O-Glucuronide [extracellular space] <-> 5-Hydroxy-Sulfapyridine-O-Glucuronide [periplasm]. 5-Hydroxy-Sulfapyridine-O-Glucuronide diffusion extracellular to periplasm, no gene assigned.
- 5-Hydroxy-Sulfapyridine-O-Glucuronide [periplasm] + H+ [periplasm] -> 5-Hydroxy-Sulfapyridine-O-Glucuronide [cytosol] + H+ [cytosol]. Glucuronate transport in via proton symport 5-Hydroxy-Sulfapyridine-O-Glucuronide, periplasmatic, no gene assigned.
- 5-Hydroxy-Sulfapyridine [cytosol] -> 5-Hydroxy-Sulfapyridine [periplasm]. beta-glucuronidase reaction product export 5-Hydroxy-Sulfapyridine, periplasmatic, no gene assigned.
- 5-Hydroxy-Sulfapyridine [extracellular space] <-> 5-Hydroxy-Sulfapyridine [periplasm]. 5-Hydroxy-Sulfapyridine diffusion extracellular to periplasm, no gene assigned.
- 6-beta-OH-gliclazide-glucuronide [extracellular space] <-> 6-beta-OH-gliclazide-glucuronide [periplasm]. 6-beta-OH-gliclazide-glucuronide diffusion extracellular to periplasm, no gene assigned.
- 6-beta-OH-gliclazide-glucuronide [periplasm] + H+ [periplasm] -> 6-beta-OH-gliclazide-glucuronide [cytosol] + H+ [cytosol]. Glucuronate transport in via proton symport 6-beta-OH-gliclazide-glucuronide, periplasmatic, no gene assigned.
- 6-beta-OH-gliclazide [cytosol] -> 6-beta-OH-gliclazide [periplasm]. beta-glucuronidase reaction product export 6-beta-OH-gliclazide, periplasmatic, no gene assigned.
- 6-beta-OH-gliclazide [extracellular space] <-> 6-beta-OH-gliclazide [periplasm]. 6-beta-OH-gliclazide diffusion extracellular to periplasm, no gene assigned.
- 6-hydroxy-fluvastatin-glucuronide [extracellular space] <-> 6-hydroxy-fluvastatin-glucuronide [periplasm]. 6-hydroxy-fluvastatin-glucuronide diffusion extracellular to periplasm, no gene assigned.
- 6-hydroxy-fluvastatin-glucuronide [periplasm] + H+ [periplasm] -> 6-hydroxy-fluvastatin-glucuronide [cytosol] + H+ [cytosol]. Glucuronate transport in via proton symport 6-hydroxy-fluvastatin-glucuronide, periplasmatic, no gene assigned.
- 6-hydroxy-fluvastatin [cytosol] -> 6-hydroxy-fluvastatin [periplasm]. beta-glucuronidase reaction product export 6-hydroxy-fluvastatin, periplasmatic, no gene assigned.
- 6-hydroxy-fluvastatin [extracellular space] <-> 6-hydroxy-fluvastatin [periplasm]. 6-hydroxy-fluvastatin diffusion extracellular to periplasm, no gene assigned.
- 7-Aminoclonazepam [extracellular space] <-> 7-Aminoclonazepam [periplasm]. 7-Aminoclonazepam diffusion extracellular to periplasm, no gene assigned.
- 7-beta-OH-gliclazide-glucuronide [extracellular space] <-> 7-beta-OH-gliclazide-glucuronide [periplasm]. 7-beta-OH-gliclazide-glucuronide diffusion extracellular to periplasm, no gene assigned.
- 7-beta-OH-gliclazide-glucuronide [periplasm] + H+ [periplasm] -> 7-beta-OH-gliclazide-glucuronide [cytosol] + H+ [cytosol]. Glucuronate transport in via proton symport (in),7-beta-OH-gliclazide-glucuronide, periplasmatic, no gene assigned.
- 7-beta-OH-gliclazide [cytosol] -> 7-beta-OH-gliclazide [periplasm]. beta-glucuronidase reaction product export,7-beta-OH-gliclazide, periplasmatic, no gene assigned.
- 7-beta-OH-gliclazide [extracellular space] <-> 7-beta-OH-gliclazide [periplasm]. 7-beta-OH-gliclazide diffusion extracellular to periplasm, no gene assigned.
- 7-Dehydrochenodeoxycholate [extracellular space] <-> 7-Dehydrochenodeoxycholate [periplasm]. 7-Dehydrochenodeoxycholate diffusion extracellular to periplasm, no gene assigned.
- 3alpha,12alpha-Dihydroxy-7-oxo-5beta-cholanate [extracellular space] <-> 3alpha,12alpha-Dihydroxy-7-oxo-5beta-cholanate [periplasm]. 3alpha,12alpha-Dihydroxy-7-oxo-5beta-cholanate diffusion extracellular to periplasm, no gene assigned.
- 3alpha,12alpha-Dihydroxy-7-oxo-5beta-cholanate [periplasm] + H+ [periplasm] <-> 3alpha,12alpha-Dihydroxy-7-oxo-5beta-cholanate [cytosol] + H+ [cytosol]. Bile acid transport, 7-Dehydrocholate, periplasmatic, no gene assigned.
- 7-hydroxy-Efavirenz Glucuronide [extracellular space] <-> 7-hydroxy-Efavirenz Glucuronide [periplasm]. 7-hydroxy-Efavirenz Glucuronide diffusion extracellular to periplasm, no gene assigned.
- 7-hydroxy-Efavirenz Glucuronide [periplasm] + H+ [periplasm] -> 7-hydroxy-Efavirenz Glucuronide [cytosol] + H+ [cytosol]. Glucuronate transport in via proton symport 7-hydroxy-Efavirenz Glucuronide, periplasmatic, no gene assigned.
- 7-hydroxy-Efavirenz [cytosol] -> 7-hydroxy-Efavirenz [periplasm]. beta-glucuronidase reaction product export 7-hydroxy-Efavirenz, periplasmatic, no gene assigned.
- 7-hydroxy-Efavirenz [extracellular space] <-> 7-hydroxy-Efavirenz [periplasm]. 7-hydroxy-Efavirenz diffusion extracellular to periplasm, no gene assigned.
- 8,14-Dihydroxyefavirenz Glucuronide [extracellular space] <-> 8,14-Dihydroxyefavirenz Glucuronide [periplasm]. 8,14-Dihydroxyefavirenz Glucuronide diffusion extracellular to periplasm, no gene assigned.
- 8,14-Dihydroxyefavirenz Glucuronide [periplasm] + H+ [periplasm] -> 8,14-Dihydroxyefavirenz Glucuronide [cytosol] + H+ [cytosol]. Glucuronate transport in via proton symport 8 14-Dihydroxyefavirenz Glucuronide, periplasmatic, no gene assigned.
- 8,14-Dihydroxyefavirenz [cytosol] -> 8,14-Dihydroxyefavirenz [periplasm]. beta-glucuronidase reaction product export 8 14-Dihydroxyefavirenz, periplasmatic, no gene assigned.
- 8,14-Dihydroxyefavirenz [extracellular space] <-> 8,14-Dihydroxyefavirenz [periplasm]. 8,14-Dihydroxyefavirenz diffusion extracellular to periplasm, no gene assigned.
- 8-hydroxy-Efavirenz Glucuronide [extracellular space] <-> 8-hydroxy-Efavirenz Glucuronide [periplasm]. 8-hydroxy-Efavirenz Glucuronide diffusion extracellular to periplasm, no gene assigned.
- 8-hydroxy-Efavirenz Glucuronide [periplasm] + H+ [periplasm] -> 8-hydroxy-Efavirenz Glucuronide [cytosol] + H+ [cytosol]. Glucuronate transport in via proton symport 8-hydroxy-Efavirenz Glucuronide, periplasmatic, no gene assigned.
- 8-hydroxy-Efavirenz [cytosol] -> 8-hydroxy-Efavirenz [periplasm]. beta-glucuronidase reaction product export 8-hydroxy-Efavirenz, periplasmatic, no gene assigned.
- 8-hydroxy-Efavirenz [extracellular space] <-> 8-hydroxy-Efavirenz [periplasm]. 8-hydroxy-Efavirenz diffusion extracellular to periplasm, no gene assigned.
- N-Acetyl-5-Aminosalicylic Acid [cytosol] <-> N-Acetyl-5-Aminosalicylic Acid [periplasm]. N-Acetyl-5-Aminosalicylic Acid permease, periplasmatic, no gene assigned.
- N-Acetyl-5-Aminosalicylic Acid [extracellular space] <-> N-Acetyl-5-Aminosalicylic Acid [periplasm]. N-Acetyl-5-Aminosalicylic Acid diffusion extracellular to periplasm, no gene assigned.
- Acetaldehyde [extracellular space] <-> Acetaldehyde [periplasm]. acetaldehyde diffusion extracellular to periplasm, no gene assigned.
- Acetaldehyde [periplasm] <-> Acetaldehyde [cytosol]. Acetaldehyde Reversible Transport, periplasmatic, no gene assigned.
- N-acetyl-D-glucosamine [extracellular space] <-> N-acetyl-D-glucosamine [periplasm]. N-acetyl-D-glucosamine diffusion extracellular to periplasm, no gene assigned.
- N-acetyl-D-glucosamine [periplasm] + Phosphoenolpyruvate [cytosol] -> N-acetyl-D-glucosamine 6-phosphate(2-) [cytosol] + Pyruvate [cytosol]. N-Acetyl-D-glucosamine transport via PEP:Pyr PTS, periplasmatic, no gene assigned.
- N-Acetylisoniazid [cytosol] <-> N-Acetylisoniazid [periplasm]. N-Acetylisoniazid permease, periplasmatic, no gene assigned.
- N-Acetylisoniazid [extracellular space] <-> N-Acetylisoniazid [periplasm]. N-Acetylisoniazid diffusion extracellular to periplasm, no gene assigned.
- Acetaminophen glucuronide [extracellular space] <-> Acetaminophen glucuronide [periplasm]. Acetaminophen glucuronide diffusion extracellular to periplasm, no gene assigned.
- Acetaminophen glucuronide [periplasm] + H+ [periplasm] -> Acetaminophen glucuronide [cytosol] + H+ [cytosol]. Glucuronate transport in via proton symport Acetaminophen glucuronide, periplasmatic, no gene assigned.
- Acetaminophen Glucuronide [extracellular space] <-> Acetaminophen Glucuronide [periplasm]. Acetaminophen Glucuronide diffusion extracellular to periplasm, no gene assigned.
- Acetaminophen Glucuronide [periplasm] + H+ [periplasm] -> Acetaminophen Glucuronide [cytosol] + H+ [cytosol]. Glucuronate transport in via proton symport Acetaminophen Glucuronide, periplasmatic, no gene assigned.
- acetaminophen/ paracetamol [cytosol] -> acetaminophen/ paracetamol [periplasm]. beta-glucuronidase reaction product export Acetaminophen, periplasmatic, no gene assigned.
- acetaminophen/ paracetamol [extracellular space] <-> acetaminophen/ paracetamol [periplasm]. acetaminophen/ paracetamol diffusion extracellular to periplasm, no gene assigned.
- N-acetylneuraminate [extracellular space] <-> N-acetylneuraminate [periplasm]. N-acetylneuraminate diffusion extracellular to periplasm, no gene assigned.
- N-acetylneuraminate [periplasm] + ATP [cytosol] + H2O [cytosol] -> N-acetylneuraminate [cytosol] + ADP [cytosol] + H+ [cytosol] + phosphate [cytosol]. N-acetylneuraminic acid uptake via ABC transporter, periplasmatic, no gene assigned.
- Acetyl 4-Aminobenzoylglycine Glucuronide [extracellular space] <-> Acetyl 4-Aminobenzoylglycine Glucuronide [periplasm]. Acetyl 4-Aminobenzoylglycine Glucuronide diffusion extracellular to periplasm, no gene assigned.
- Acetyl 4-Aminobenzoylglycine Glucuronide [periplasm] + H+ [periplasm] -> Acetyl 4-Aminobenzoylglycine Glucuronide [cytosol] + H+ [cytosol]. Glucuronate transport in via proton symport Acetyl 4-Aminobenzoylglycine Glucuronide, periplasmatic, no gene assigned.
- Acetyl 4-Aminobenzoylglycine [cytosol] -> Acetyl 4-Aminobenzoylglycine [periplasm]. beta-glucuronidase reaction product export Acetyl 4-Aminobenzoylglycine, periplasmatic, no gene assigned.
- Acetyl 4-Aminobenzoylglycine [extracellular space] <-> Acetyl 4-Aminobenzoylglycine [periplasm]. Acetyl 4-Aminobenzoylglycine diffusion extracellular to periplasm, no gene assigned.
- Acetate [extracellular space] <-> Acetate [periplasm]. acetate diffusion extracellular to periplasm, no gene assigned.
- Acetate [periplasm] <-> Acetate [cytosol]. acetate transporter, periplasmatic, no gene assigned.
- Adenosine [extracellular space] <-> Adenosine [periplasm]. Adenosine diffusion extracellular to periplasm, no gene assigned.
- Adenosine [periplasm] + H+ [periplasm] <-> Adenosine [cytosol] + H+ [cytosol]. Adenosine Transport Cnt3, periplasmatic, no gene assigned.
- Adenosylcobalamin [extracellular space] <-> Adenosylcobalamin [periplasm]. Adenosylcobalamin diffusion extracellular to periplasm, no gene assigned.
- Adenosylcobalamin [periplasm] + ATP [cytosol] + H2O [cytosol] -> Adenosylcobalamin [cytosol] + ADP [cytosol] + H+ [cytosol] + phosphate [cytosol]. Adenosylcobalamin transport via ABC system, periplasmatic, no gene assigned.
- Adenosylcobalamin [cytosol] -> Adenosylcobalamin [periplasm]. Release of B12 by SIMPle Diffusion, periplasmatic, no gene assigned.
- 2-Oxoglutarate [extracellular space] <-> 2-Oxoglutarate [periplasm]. 2-Oxoglutarate diffusion extracellular to periplasm, no gene assigned.
- 2-Oxoglutarate [periplasm] + H+ [periplasm] <-> 2-Oxoglutarate [cytosol] + H+ [cytosol]. 2-oxoglutarate reversible transport via symport, periplasmatic, no gene assigned.

Subsystem: Transport, periplasmatic